AGORA 1.03 Campylobacter showae CSUNSWCD: Exchange/demand reaction
Organism: Campylobacter showae CSUNSWCD
105 reactions and 98 genes.

1. Demand for ATP, Cytosolic (DM_atp_c_)
   ATP + H2O -> ADP + H+ + phosphate  (cytosol)

2. DNA replication (dreplication)
   -> DNA replication  (cytosol)
   Genes: g.25852.CDS.1720 and unknown genes and g.25852.CDS.1160 and unknown genes and g.25852.CDS.2246 and unknown gene and (g.25852.CDS.2213 or g.25852.CDS.1476 or g.25852.CDS.1017) and g.25852.CDS.1019 and g.25852.CDS.1121 and unknown genes and g.25852.CDS.903 and unknown gene and g.25852.CDS.1676 and g.25852.CDS.1231 and g.25852.CDS.1452 and (g.25852.CDS.2463 or g.25852.CDS.1462) and unknown gene and g.25852.CDS.45

3. Protein biosynthesis (pbiosynthesis)
   -> Protein biosynthesis  (cytosol)
   Genes: g.25852.CDS.507 and g.25852.CDS.737 and g.25852.CDS.156 and g.25852.CDS.921 and g.25852.CDS.1874 and g.25852.CDS.1401 and g.25852.CDS.1646 and g.25852.CDS.1790 and g.25852.CDS.1453 and g.25852.CDS.762 and g.25852.CDS.1981 and g.25852.CDS.73 and g.25852.CDS.1345 and g.25852.CDS.420 and g.25852.CDS.389 and g.25852.CDS.1826 and g.25852.CDS.2273 and unknown gene and g.25852.CDS.1756 and g.25852.CDS.70 and unknown gene and g.25852.CDS.674 and g.25852.CDS.1142 and g.25852.CDS.422 and g.25852.CDS.1468 and g.25852.CDS.1825 and g.25852.CDS.605 and g.25852.CDS.1447 and g.25852.CDS.120 and g.25852.CDS.1587 and g.25852.CDS.1753 and g.25852.CDS.182 and g.25852.CDS.1108 and g.25852.CDS.1982 and g.25852.CDS.1831 and g.25852.CDS.1492 and g.25852.CDS.555 and g.25852.CDS.209 and g.25852.CDS.715 and g.25852.CDS.843 and unknown gene and g.25852.CDS.1008 and g.25852.CDS.1993 and g.25852.CDS.2333 and g.25852.CDS.1235 and g.25852.CDS.1647 and g.25852.CDS.1085 and g.25852.CDS.415 and g.25852.CDS.1873 and g.25852.CDS.1219 and g.25852.CDS.1143 and g.25852.CDS.64 and g.25852.CDS.1095 and unknown gene and g.25852.CDS.1959 and g.25852.CDS.1196 and g.25852.CDS.1457 and g.25852.CDS.648 and unknown gene and g.25852.CDS.835 and g.25852.CDS.2055 and g.25852.CDS.1713 and g.25852.CDS.2030 and g.25852.CDS.1559 and g.25852.CDS.517 and g.25852.CDS.862 and g.25852.CDS.1197 and g.25852.CDS.217 and g.25852.CDS.22 and g.25852.CDS.1954 and g.25852.CDS.1743 and g.25852.CDS.210 and g.25852.CDS.1407 and g.25852.CDS.1390 and g.25852.CDS.1482 and g.25852.CDS.1849 and g.25852.CDS.1748

4. RNA transcription (rtranscription)
   -> RNA transcription  (cytosol)
   Genes: g.25852.CDS.682 and (g.25852.CDS.1912 or g.25852.CDS.687) and unknown gene and g.25852.CDS.144 and g.25852.CDS.11 and g.25852.CDS.1576 and g.25852.CDS.1542 and unknown gene and g.25852.CDS.758 and g.25852.CDS.929 and unknown gene and g.25852.CDS.52 and g.25852.CDS.214

Boundary reactions, cytosol, leaves the system: 5-deoxyribose; L-homocysteine.

Boundary reactions, cytosol, both ways: 4,5-dihydroxy-2,3-pentanedione; Produced biomass.

Boundary reactions, extracellular space, both ways: meso-2,6-Diaminoheptanedioate; 2-Demethylmenaquinone 8; L-cysteate(1-); acetate; Adenine; Adenosylcobalamin; L-argininium(1+); L-asparagine; L-aspartate(1-); butanesulfonate; calcium(2+); Cob(I)alamin; Cob(II)alamin; Cadmium; L-cysteinylglycine; Choline; Citrate; Chloride; carbon dioxide; Co2+; cytosine; Cu2+; L-cysteine; Cytidine; 2-deoxyadenosine; Deoxyguanosine; ethanesulfonate; Fe2+; Fe3+; Folate; Formate; Fumarate; glycolaldehyde; L-glutamine; L-glutamate(1-); Glycine; Oxidized glutathione; Guanine; proton; Water; Hydrogen sulfide; hexanesulfonate; Hg2+; Hypoxanthine; L-isoleucine; indole-3-acetate; Inosine; Isethionic acid; potassium; L-leucine; L-lysinium(1+); (S)-malate(2-); D-Methionine; L-methionine; L-methionine-R-sulfoxide; L-Methionine Sulfoxide; magnesium; Mn2+; 3-(n-Morpholino)Propanesulfonic Acid; methanesulfonate; Nitrogen; Nitrous oxide; Sodium; Nicotinate; Ammonium; Nitrite; Nitrate; O2; octadecanoate (n-C18:0); octadecenoate (n-C18:1); Ornithine; Lead; L-phenylalanine; Protoheme; hydrogenphosphate; (R)-Pantothenate; propionate; Diphosphate; Pyridoxamine; Pyridoxal; Pyridoxine; Ubiquinone-8; L-serine; Siroheme; sulfate; Spermidine; Succinate; sulfoacetate; Taurine; Thiamin; Thymidine; thiosulfate(2-); tetradecanoate (n-C14:0); uracil; Uridine; L-valine; Zinc.